Glutamate metabolism in Prevotella ruminicola 23 Bryant 23
Subsystem of EMBL GEMs Prevotella ruminicola 23 Bryant 23, a genome-scale metabolic model of Prevotella ruminicola 23 Bryant 23. It holds 5 reactions and 7 genes.
The model file names no subsystems; reactions are grouped by the subsystem or pathway that their identifiers have in BiGG, VMH, KEGG or MetaCyc, so a group may be only a fragment of its pathway.

reaction | equation | compartment | EC | gene rule | PMID
Glutamine synthetase | ATP + L-Glutamate + Ammonium -> ADP + L-Glutamine + H+ + Phosphate | cytosol | 6.3.1.2 | PRU_RS10690 or PRU_RS07330 | -
Glutaminase | L-Glutamine + H2O -> L-Glutamate + Ammonium | cytosol | 6.3.5.5 | PRU_RS03335 | -
Glutamate dehydrogenase  NAD | L-Glutamate + H2O + NAD+ -> 2-Oxoglutarate + H+ + NADH + Ammonium | cytosol | 1.4.1.4 | gdhA | -
Glutamate dehydrogenase (NADP) | L-Glutamate + H2O + NADP+ <-> 2-Oxoglutarate + H+ + NADPH + Ammonium | cytosol | 1.4.1.4 | gdhA or PRU_RS06315 | -
Glutamate synthase (NADPH) | 2-Oxoglutarate + L-Glutamine + H+ + NADPH -> 2 L-Glutamate + NADP+ | cytosol | 1.4.1.13 | gltB and PRU_RS10120 | -

Genes: PRU_RS10690, PRU_RS07330, gdhA, PRU_RS06315, PRU_RS03335, gltB, PRU_RS10120